Ubiquinone and other terpenoid-quinone biosynthesis in Blautia obeum
Subsystem of 40520.94 (emmamglass/ProbioticsAndWomensHealth), a genome-scale metabolic model of Blautia obeum. It holds 13 reactions and 16 genes.
The model file names no subsystems; reactions are grouped by the subsystem or pathway that their identifiers have in BiGG, VMH, KEGG or MetaCyc, so a group may be only a fragment of its pathway.
The model names genes by KEGG entries, such as oni:Osc7112_3696. These are probably homologs, not this organism's own genes.

1. R05614, EC 2.1.1.64
   2-Octaprenyl-3-methyl-5-hydroxy-6-methoxy-1,4-benzoquinone + S-Adenosyl-L-methionine ⇌ Ubiquinone-8 + S-Adenosyl-homocysteine + 3 H+  (cytosol)
   Genes: oni:Osc7112_3696 or alus:STSP2_02824 or byl:A4V09_09960

2. S-Adenosyl-L-Methionine:3-(All-Trans-Octaprenyl)Benzene-1,2-Diol 2-O-Methyltransferase, EC 2.1.1.222
   2-Octaprenyl-6-hydroxyphenol + S-Adenosyl-L-methionine ⇌ 2-Octaprenyl-6-methoxyphenol + S-Adenosyl-homocysteine + H+  (cytosol)
   Genes: oni:Osc7112_3696 or alus:STSP2_02824 or byl:A4V09_09960

3. S-Adenosyl-L-Methionine:3-Polyprenylcatechol 1-O-Methyltransferase;, EC 2.1.1.-, 2.1.1.222
   3-Polyprenylcatechol + S-Adenosyl-L-methionine ⇌ 2-Polyprenyl-6-methoxyphenol + S-Adenosyl-homocysteine + H+  (cytosol)
   Genes: oni:Osc7112_3696 or alus:STSP2_02824 or byl:A4V09_09960

4. R08781, EC 2.1.1.114, 2.1.1.64
   2-Polyprenyl-3-methyl-5-hydroxy-6-methoxy-1,4-benzoquinone + S-Adenosyl-L-methionine ⇌ S-Adenosyl-homocysteine + Q  (cytosol)
   Genes: oni:Osc7112_3696 or alus:STSP2_02824 or byl:A4V09_09960

5. R08774, EC 2.1.1.201
   2-Polyprenyl-6-methoxy-1,4-benzoquinone + S-Adenosyl-L-methionine ⇌ 2-Polyprenyl-3-methyl-6-methoxy-1,4-benzoquinone + S-Adenosyl-homocysteine + H+  (cytosol)
   Genes: thr:TRQ7_00890 or plh:VT85_06250

6. S-Adenosyl-L-Methione:Demethylmenaquinone Methyltransferase, EC 2.1.1.163
   2dmmq7 + S-Adenosyl-L-methionine ⇌ mql7 + S-Adenosyl-homocysteine + H+  (cytosol)
   Genes: thr:TRQ7_00890 or plh:VT85_06250

7. S-adenosyl-L-methione:demethylmenaquinol methyltransferase, EC 2.1.1.163
   Demethylmenaquinol + S-Adenosyl-L-methionine ⇌ Menaquinol + S-Adenosyl-homocysteine + H+  (cytosol)
   Genes: thr:TRQ7_00890 or plh:VT85_06250

8. Nadh:Menaquinone Oxidoreductase, EC 1.6.5.2
   NADH + H+ + mql7 ⇌ NAD + Menaquinol  (cytosol)
   Genes: tje:TJEJU_3584 or dat:HRM2_16600 or nth:Nther_0880 or bcz:BCE33L3002 or pcm:AY601_1670

9. rxn03397_c, EC 2.1.1.201
   2-Octaprenyl-6-methoxy-1,4-benzoquinone + S-Adenosyl-L-methionine → 2-Octaprenyl-3-methyl-6-methoxy-1,4-benzoquinone + S-Adenosyl-homocysteine + H+  (cytosol)
   Genes: thr:TRQ7_00890 or plh:VT85_06250

10. rxn04674, EC 2.1.1.163
   Demethylphylloquinone + S-Adenosyl-L-methionine → Vitamin K1 + S-Adenosyl-homocysteine + H+  (cytosol)
   Genes: thr:TRQ7_00890 or plh:VT85_06250

11. Tyrosine Transaminase, EC 2.6.1.1, 2.6.1.5, 2.6.1.57
   L-Tyrosine + 2-Oxoglutarate ⇌ p-hydroxyphenylpyruvate + L-Glutamate  (cytosol)
   Genes: ndp:E2C04_01580 or rob:CK5_16760 or mdv:C5Q96_00430 or rob:CK5_15300

12. 5-Enolpyruvoyl-6-Hydroxy-2-Succinylcyclohex-3-Ene-1-Carboxylate Pyruvate-Lyase [(1R,6R)-6-Hydroxy-2-Succinylcyclohexa-2,4-Diene-1-Carboxylate-Forming], EC 4.2.99.20
   2-Succinyl-5-enolpyruvyl-6-hydroxy-3-cyclohexene-1-carboxylate → Pyruvate + SHCHC  (cytosol)
   Genes: hhk:HH1059_00680

13. (1R,6R)-6-hydroxy-2-succinylcyclohexa-2,4-diene-1-carboxylate hydrolyase (2-succinylbenzoate-forming), EC 4.2.1.113
   SHCHC → Succinylbenzoate + H2O  (cytosol)
   Genes: aap:NT05HA_0092

Genes: oni:Osc7112_3696, alus:STSP2_02824, byl:A4V09_09960, thr:TRQ7_00890, plh:VT85_06250, aap:NT05HA_0092, tje:TJEJU_3584, dat:HRM2_16600, nth:Nther_0880, bcz:BCE33L3002, pcm:AY601_1670, ndp:E2C04_01580, rob:CK5_16760, mdv:C5Q96_00430, rob:CK5_15300, hhk:HH1059_00680